Thiamine metabolism in Escherichia albertii KF1
Subsystem of AGORA2 Escherichia albertii KF1, a genome-scale metabolic model of Escherichia albertii KF1, version 2.01. It holds 8 reactions and 10 genes.

- ATP + L-cysteine + 1-deoxy-D-xylulose 5-phosphate + L-tyrosine -> 4-Hydroxy-benzyl alcohol + 4-Methyl-5-(2-phosphoethyl)-thiazole + L-alanine + AMP + CO2 + H2O + H+ + Diphosphate in the cytosol. thiazole phosphate synthesis, encoded by unknown gene and g.214925.CDS.2754 and g.214925.CDS.2886 and g.214925.CDS.2315 and unknown gene and g.214925.CDS.2513.
- 2-Methyl-4-amino-5-hydroxymethylpyrimidine diphosphate + 4-Methyl-5-(2-phosphoethyl)-thiazole + H+ -> Diphosphate + Thiamin monophosphate in the cytosol. thiamine-phosphate diphosphorylase (EC 2.5.1.3), encoded by g.214925.CDS.2130.
- ATP + Thiamin monophosphate -> ADP + Thiamine diphosphate in the cytosol. thiamine-phosphate kinase (EC 2.7.4.16), encoded by g.214925.CDS.1257.
- ATP + Thiamin -> ADP + H+ + Thiamin monophosphate in the cytosol. thiamine kinase (EC 2.7.1.89), encoded by g.214925.CDS.202.
- H2O + Thiamin -> 4-Amino-5-hydroxymethyl-2-methylpyrimidine + 4-Methyl-5-(2-hydroxyethyl)-thiazole + H+ in the cytosol. thiaminase (EC 3.5.99.2), encoded by g.214925.CDS.46.
- 4-Amino-5-hydroxymethyl-2-methylpyrimidine + ATP -> 4-Amino-2-methyl-5-phosphomethylpyrimidine + ADP + H+ in the cytosol. hydroxymethylpyrimidine kinase (ATP) (EC 2.7.1.49), encoded by g.214925.CDS.4492.
- 4-Amino-2-methyl-5-phosphomethylpyrimidine + ATP -> 2-Methyl-4-amino-5-hydroxymethylpyrimidine diphosphate + ADP in the cytosol. phosphomethylpyrimidine kinase (EC 2.7.4.7), encoded by g.214925.CDS.4492.
- 4-Methyl-5-(2-hydroxyethyl)-thiazole + ATP -> 4-Methyl-5-(2-phosphoethyl)-thiazole + ADP + H+ in the cytosol. hydroxyethylthiazole kinase (EC 2.7.1.50), encoded by g.214925.CDS.4602.